Pathway: Folate biosynthesis - Aminobacter sp. NyZ550
KEGG pathway amio00790
Organism: Aminobacter sp. NyZ550 (Prokaryotes > Bacteria > Alphaproteobacteria > Aminobacter)
Derived from the reference map by orthology, which does not show that the pathway is active here.
Only part of this genome's gene assignments is listed here.
Class: Metabolism > Metabolism of cofactors and vitamins

[Molybdenum cofactor biosynthesis, GTP => molybdenum cofactor (module M00880, partly present)]
Step 1: GTP => (8S)-3',8-Cyclo-7,8-dihydroguanosine 5'-triphosphate. GTP + S-Adenosyl-L-methionine + Reduced acceptor <=> (8S)-3',8-Cyclo-7,8-dihydroguanosine 5'-triphosphate + 5'-Deoxyadenosine + L-Methionine + Acceptor (R09394, EC 4.1.99.22). Catalysed by GTP 3',8-cyclase: moaA (N7E70_014825).
Step 2: (8S)-3',8-Cyclo-7,8-dihydroguanosine 5'-triphosphate => Precursor Z. (8S)-3',8-Cyclo-7,8-dihydroguanosine 5'-triphosphate + H2O <=> Precursor Z + Diphosphate (R11372, EC 4.6.1.17). Catalysed by cyclic pyranopterin monophosphate synthase: moaC (N7E70_018800).
Step 3: Precursor Z => Molybdopterin. Precursor Z + 2 Thiocarboxy-[sulfur-carrier protein] <=> Molybdopterin + 2 Sulfur-carrier protein (R09395, EC 2.8.1.12). Catalysed by molybdopterin synthase catalytic subunit: N7E70_022385.
Step 4: Molybdopterin => Adenylated molybdopterin. ATP + Molybdopterin <=> Diphosphate + Adenylated molybdopterin (R09726, EC 2.7.7.75). Catalysed by molybdopterin adenylyltransferase: moaB (N7E70_024260); molybdopterin adenylyltransferase: mog (N7E70_024865).
Step 5: Adenylated molybdopterin => Molybdoenzyme molybdenum cofactor. Reaction R09735.

[Further reactions]
  GTP => Formamidopyrimidine nucleoside triphosphate. GTP + H2O <=> Formamidopyrimidine nucleoside triphosphate (R00428, EC 3.5.4.16). Catalysed by GTP cyclohydrolase IA: folE (N7E70_016470).
  Formamidopyrimidine nucleoside triphosphate => 2,5-Diaminopyrimidine nucleoside triphosphate. Formamidopyrimidine nucleoside triphosphate + H2O <=> 2,5-Diaminopyrimidine nucleoside triphosphate + Formate (R05046, EC 3.5.4.16). Catalysed by GTP cyclohydrolase IA: folE.
  2,5-Diaminopyrimidine nucleoside triphosphate <=> 2,5-Diamino-6-(5'-triphosphoryl-3',4'-trihydroxy-2'-oxopentyl)-amino-4-oxopyrimidine (R05048, EC 3.5.4.16). Catalysed by GTP cyclohydrolase IA: folE.
  2,5-Diamino-6-(5'-triphosphoryl-3',4'-trihydroxy-2'-oxopentyl)-amino-4-oxopyrimidine => 7,8-Dihydroneopterin 3'-triphosphate. 7,8-Dihydroneopterin 3'-triphosphate + H2O <=> 2,5-Diamino-6-(5'-triphosphoryl-3',4'-trihydroxy-2'-oxopentyl)-amino-4-oxopyrimidine (R04639, EC 3.5.4.16). Catalysed by GTP cyclohydrolase IA: folE.
  7,8-Dihydroneopterin => 6-(Hydroxymethyl)-7,8-dihydropterin. 7,8-Dihydroneopterin <=> Glycolaldehyde + 6-(Hydroxymethyl)-7,8-dihydropterin (R03504, EC 4.1.2.25). Catalysed by 7,8-dihydroneopterin aldolase/epimerase/oxygenase: folB (N7E70_019120).
  6-(Hydroxymethyl)-7,8-dihydropterin => 6-Hydroxymethyl-7,8-dihydropterin diphosphate. ATP + 6-(Hydroxymethyl)-7,8-dihydropterin <=> AMP + 6-Hydroxymethyl-7,8-dihydropterin diphosphate (R03503, EC 2.7.6.3). Catalysed by 2-amino-4-hydroxy-6-hydroxymethyldihydropteridine diphosphokinase: folK (N7E70_019115).
  6-(Hydroxymethyl)-7,8-dihydropterin => Dihydropteroate. 6-(Hydroxymethyl)-7,8-dihydropterin + 4-Aminobenzoate <=> Dihydropteroate + H2O (R03066, EC 2.5.1.15). Catalysed by dihydropteroate synthase: folP (N7E70_019125).
  6-Hydroxymethyl-7,8-dihydropterin diphosphate => Dihydropteroate. 6-Hydroxymethyl-7,8-dihydropterin diphosphate + 4-Aminobenzoate <=> Diphosphate + Dihydropteroate (R03067, EC 2.5.1.15). Catalysed by dihydropteroate synthase: folP.
  GTP => 2,5-Diamino-6-(5-phospho-D-ribosylamino)pyrimidin-4(3H)-one. GTP + 4 H2O <=> Formate + 2,5-Diamino-6-(5-phospho-D-ribosylamino)pyrimidin-4(3H)-one + 2 Orthophosphate (R00425, EC 3.5.4.25). Catalysed by 3,4-dihydroxy 2-butanone 4-phosphate synthase / GTP cyclohydrolase II: ribB (N7E70_024115).
  7-Cyano-7-carbaguanine => 7-Aminomethyl-7-carbaguanine. 7-Aminomethyl-7-carbaguanine + 2 NADP+ <=> 7-Cyano-7-carbaguanine + 2 NADPH + 2 H+ (R07605, EC 1.7.1.13). Catalysed by 7-cyano-7-deazaguanine reductase: queF (N7E70_020650).
  7,8-Dihydroneopterin => 7,8-Dihydroxanthopterin. 7,8-Dihydroneopterin + Oxygen <=> 7,8-Dihydroxanthopterin + Formate + Glycolaldehyde (R11037, EC 1.13.11.81). Catalysed by 7,8-dihydroneopterin aldolase/epimerase/oxygenase: folB.
  7,8-Dihydroneopterin <=> 7,8-Dihydromonapterin (R11073, EC 5.1.99.8). Catalysed by 7,8-dihydroneopterin aldolase/epimerase/oxygenase: folB.
  Tetrahydrobiopterin => 4a-Hydroxytetrahydrobiopterin. L-Phenylalanine + Tetrahydrobiopterin + Oxygen <=> L-Tyrosine + 4a-Hydroxytetrahydrobiopterin (R07211, EC 1.14.16.1). Catalysed by phenylalanine-4-hydroxylase: phhA (N7E70_026980).
